One subsystem of AGORA2 Bacillus thuringiensis str Al Hakam, a genome-scale metabolic model of Bacillus thuringiensis str Al Hakam, version 2.01: 21 reactions and 18 genes.

1. Carbamoyl-Phosphate Synthase (Glutamine-Hydrolysing), EC 6.3.5.5
   2 ATP + L-glutamine + H2O + Bicarbonate => 2 ADP + Carbamoyl phosphate + L-glutamate + 2 H+ + phosphate  (cytosol)
   Genes: 412694.7.3894_1.peg or 412694.7.3895_4.peg
   Rhea 18636; KEGG R00575; MetaNetX MNXR96485

2. aspartate carbamoyltransferase, EC 2.1.3.2
   L-aspartate + Carbamoyl phosphate => N-Carbamoyl-L-aspartate + H+ + phosphate  (cytosol)
   Genes: 412694.7.3897_5.peg
   Rhea 20016; KEGG R01397; MetaNetX MNXR96080

3. Dihydroorotase, EC 3.5.2.3
   (S)-dihydroorotate + H2O <=> N-Carbamoyl-L-aspartate + H+  (cytosol)
   Genes: 412694.7.3896_6.peg
   Rhea 24299; KEGG R01993; MetaNetX MNXR97428

4. CTP Synthase (Glutamine), EC 6.3.4.2
   ATP + L-glutamine + H2O + UTP => ADP + CTP + L-glutamate + 2 H+ + phosphate  (cytosol)
   Genes: 412694.7.5375_19.peg
   Rhea 26429; KEGG R00573; MetaNetX MNXR96945

5. Orotidine-5-phosphate pyrophosphate phosphoribosyltransferase, EC 2.4.2.10
   Orotate + 5-Phospho-alpha-D-ribose 1-diphosphate => Orotidine 5-phosphate + Diphosphate  (cytosol)
   Genes: 412694.7.3890_13.peg
   MetaNetX MNXR69599

6. Orotidine-5-Phosphate Decarboxylase, EC 4.1.1.23
   H+ + Orotidine 5-phosphate => CO2 + UMP  (cytosol)
   Genes: 412694.7.3891_14.peg
   Rhea 11599; KEGG R00965; MetaNetX MNXR102190

7. Uridine Kinase (ATP:Uridine), EC 2.7.1.213, 2.7.1.48
   ATP + Uridine => ADP + H+ + UMP  (cytosol)
   Genes: BALH_RS21705 or (BALH_RS14880 or BALH_RS15680 or BALH_RS15140)
   KEGG R00964; MetaNetX MNXR105162

8. cytidine kinase (dCTP:Cytidine), EC 2.7.1.48
   Cytidine + dCTP => CMP + dCDP + H+  (cytosol)
   Genes: BALH_RS21705
   MetaNetX MNXR73903

9. cytidine kinase (dUTP:Cytidine), EC 2.7.1.48
   Cytidine + dUTP => CMP + dUDP + H+  (cytosol)
   Genes: BALH_RS21705
   MetaNetX MNXR73904

10. cytidine kinase (dATP:Cytidine), EC 2.7.1.48
   Cytidine + dATP => CMP + dADP + H+  (cytosol)
   Genes: BALH_RS21705
   MetaNetX MNXR59265

11. cytidine kinase (dGTP:Cytidine), EC 2.7.1.48
   Cytidine + dGTP => CMP + dGDP + H+  (cytosol)
   Genes: BALH_RS21705
   MetaNetX MNXR73843

12. cytidine kinase (dTTP:Cytidine), EC 2.7.1.48
   Cytidine + dTTP => CMP + dTDP + H+  (cytosol)
   Genes: BALH_RS21705
   MetaNetX MNXR73844

13. uridine kinase (GTP:Uridine), EC 2.7.1.48
   GTP + Uridine => GDP + H+ + UMP  (cytosol)
   Genes: BALH_RS21705 or (BALH_RS15140 or BALH_RS15680 or BALH_RS14880)
   KEGG R00968; MetaNetX MNXR105163

14. uridine kinase (ITP:Uridine), EC 2.7.1.48
   ITP(3-) + Uridine => H+ + IDP(3-) + UMP  (cytosol)
   Genes: BALH_RS21705 or (BALH_RS15140 or BALH_RS15680 or BALH_RS14880)
   KEGG R00970; MetaNetX MNXR105164

15. uridine kinase (UTP:Uridine), EC 2.7.1.48
   Uridine + UTP => H+ + UDP + UMP  (cytosol)
   Genes: BALH_RS21705
   MetaNetX MNXR73712

16. uridine kinase (dCTP:Uridine), EC 2.7.1.48
   dCTP + Uridine => dCDP + H+ + UMP  (cytosol)
   Genes: BALH_RS21705
   MetaNetX MNXR73895

17. uridine kinase (dUTP:Uridine), EC 2.7.1.48
   dUTP + Uridine => dUDP + H+ + UMP  (cytosol)
   Genes: BALH_RS21705
   MetaNetX MNXR73896

18. uridine kinase (dATP:Uridine), EC 2.7.1.48
   dATP + Uridine => dADP + H+ + UMP  (cytosol)
   Genes: BALH_RS21705
   MetaNetX MNXR59266

19. uridine kinase (dGTP:Uridine), EC 2.7.1.48
   dGTP + Uridine => dGDP + H+ + UMP  (cytosol)
   Genes: BALH_RS21705
   MetaNetX MNXR73814

20. uridine kinase (dTTP:Uridine), EC 2.7.1.48
   dTTP + Uridine => dTDP + H+ + UMP  (cytosol)
   Genes: BALH_RS21705
   MetaNetX MNXR73845

21. yUMP synthetase, EC 4.2.1.70
   alpha-D-Ribose 5-phosphate + uracil <=> H2O + Pseudouridine 5-phosphate  (cytosol)
   Genes: (BALH_RS18770 and (BALH_RS00830 or BALH_RS02555 or BALH_RS22550)) or unknown genes and BALH_RS19210 and BALH_RS07610 and BALH_RS23390 and unknown gene)
   MetaNetX MNXR70083

Genes: 412694.7.3897_5.peg, 412694.7.3894_1.peg, 412694.7.3895_4.peg, 412694.7.5375_19.peg, 412694.7.3896_6.peg, 412694.7.3891_14.peg, 412694.7.3890_13.peg, BALH_RS21705, BALH_RS14880, BALH_RS15680, BALH_RS15140, BALH_RS18770, BALH_RS00830, BALH_RS02555, BALH_RS22550, BALH_RS19210, BALH_RS07610, BALH_RS23390

Subsystem: Pyrimidine synthesis